Membrane Lipid Metabolism in an organism or community that the file does not name
Subsystem of SRR9274897.asm1 (Gibbons-Lab/2021_microbiome_course_data), a genome-scale metabolic model of an organism or community that the file does not name. It holds 16 reactions and 12 genes.
The model file names no subsystems; reactions are grouped by the subsystem or pathway that their identifiers have in BiGG, VMH, KEGG or MetaCyc, so a group may be only a fragment of its pathway.

1. Acetyl-CoA C-acetyltransferase, EC 2.3.1.9
   2 Acetyl-CoA <=> Acetoacetyl-CoA + Coenzyme A  (cytosol)

2. Acetyl-CoA carboxylase, EC 6.4.1.2
   Acetyl-CoA + ATP + Bicarbonate => ADP + H+ + Malonyl CoA + Phosphate  (cytosol)
   Genes: k141_122_60 or k141_150_37 or k141_92_108 or k141_92_110 or (k141_150_35 and k141_150_37) or (k141_150_36 and k141_92_108) or (k141_150_37 and k141_49_15) or (k141_150_37 and k141_92_110)

3. Malonyl-CoA-ACP transacylase, EC 2.3.1.-, 2.3.1.0, 2.3.1.39, 2.3.1.85, 2.3.1.86
   Acyl carrier protein + Malonyl CoA <=> Coenzyme A + Malonyl-[acyl-carrier protein]  (cytosol)
   Genes: k141_15_34 or (k141_15_34 and k141_170_109)

4. Acyl-CoA dehydrogenase (hexanoyl-CoA), EC 1.3.99.3
   Flavin adenine dinucleotide oxidized + Hexanoyl-CoA (n-C6:0CoA) <=> Flavin adenine dinucleotide reduced + Trans-Hex-2-enoyl-CoA  (cytosol)
   Genes: k141_49_59

5. Acyl-CoA dehydrogenase (octanoyl-CoA), EC 1.3.3.6, 1.3.8.7, 1.3.8.8, 1.3.99.-, 1.3.99.3
   Flavin adenine dinucleotide oxidized + Octanoyl-CoA (n-C8:0CoA) <=> Flavin adenine dinucleotide reduced + Trans-Oct-2-enoyl-CoA  (cytosol)
   Genes: k141_49_59

6. Acyl-CoA dehydrogenase (decanoyl-CoA), EC 1.3.99.3
   Decanoyl-CoA (n-C10:0CoA) + Flavin adenine dinucleotide oxidized <=> Trans-Dec-2-enoyl-CoA + Flavin adenine dinucleotide reduced  (cytosol)
   Genes: k141_49_59

7. Acyl-CoA dehydrogenase (dodecanoyl-CoA), EC 1.3.3.6, 1.3.8.7, 1.3.8.8, 1.3.99.-, 1.3.99.3
   Dodecanoyl-CoA (n-C12:0CoA) + Flavin adenine dinucleotide oxidized <=> Trans-Dodec-2-enoyl-CoA + Flavin adenine dinucleotide reduced  (cytosol)
   Genes: k141_49_59

8. Acyl-CoA dehydrogenase (tetradecanoyl-CoA), EC 1.3.3.6, 1.3.8.7, 1.3.8.8, 1.3.8.9, 1.3.99.-, 1.3.99.3
   Flavin adenine dinucleotide oxidized + Tetradecanoyl-CoA (n-C14:0CoA) <=> Flavin adenine dinucleotide reduced + Trans-Tetradec-2-enoyl-CoA  (cytosol)
   Genes: k141_49_59

9. 3-cis-2-trans-enoyl-CoA isomerase, EC 5.3.3.8
   Tetradecenoyl-CoA (n-C14:1CoA) <=> Trans-Tetradec-2-enoyl-CoA  (cytosol)

10. Acyl-CoA dehydrogenase (hexadecanoyl-CoA), EC 1.3.3.6, 1.3.8.7, 1.3.8.8, 1.3.8.9, 1.3.99.-, 1.3.99.3
   Flavin adenine dinucleotide oxidized + Palmitoyl-CoA (n-C16:0CoA) <=> Flavin adenine dinucleotide reduced + Trans-Hexadec-2-enoyl-CoA  (cytosol)
   Genes: k141_49_59

11. Acyl-CoA dehydrogenase (octadecanoyl-CoA)
   Flavin adenine dinucleotide oxidized + Stearoyl-CoA (n-C18:0CoA) <=> Flavin adenine dinucleotide reduced + Trans-Octadec-2-enoyl-CoA  (cytosol)
   Genes: k141_49_59

12. Acetyl-CoA C-acyltransferase (3-oxovaleryl-CoA)
   Acetyl-CoA + Propanoyl-CoA <=> 3-Ocopentanoyl-CoA + Coenzyme A  (cytosol)

13. 3-hydroxyacyl-CoA dehydrogenase (3-hydroxyacyl-CoA dehydrogenase (3-oxovaleryl-CoA))
   3-Ocopentanoyl-CoA + H+ + Nicotinamide adenine dinucleotide - reduced <=> 3-Hydroxypentoyl-CoA + Nicotinamide adenine dinucleotide  (cytosol)

14. Acetyl-CoA C-acyltransferase (butanoyl-CoA) (r), EC 2.3.1.16, 2.3.1.9
   Acetyl-CoA + Butanoyl-CoA <=> 3-Oxohexanoyl-CoA + Coenzyme A  (cytosol)

15. Acyl-CoA dehydrogenase (butanoyl-CoA), EC 1.3.3.6, 1.3.8.1, 1.3.8.7, 1.3.99.-, 1.3.99.3
   Butanoyl-CoA + Flavin adenine dinucleotide oxidized => Crotonoyl-CoA + Flavin adenine dinucleotide reduced  (cytosol)
   Genes: k141_49_59

16. Acyl-CoA dehydrogenase (butanoyl-CoA)
   Crotonoyl-CoA + Flavin adenine dinucleotide reduced => Butanoyl-CoA + Flavin adenine dinucleotide oxidized  (cytosol)
   Genes: k141_49_56 or k141_49_57 or k141_49_59

Genes: k141_122_60, k141_150_37, k141_92_108, k141_92_110, k141_150_35, k141_150_36, k141_49_15, k141_49_59, k141_49_56, k141_49_57, k141_15_34, k141_170_109